Mada106 (Talon-Jost/SynCom): 3,8-divinyl-chlorophyllide a biosynthesis III (aerobic, light independent)
Organism: an organism or community that the file does not name
5 reactions and 3 genes.

1. Uroporphyrinogen-III carboxy-lyase (rxn02288_c0), EC 4.1.1.37
   4 H+ + UroporphyrinogenIII → 4 CO2 + CoproporphyrinogenIII  (cytosol)
   Genes: gnl_DSMZ_unitig_0_quiver_consensus_1416319_1417341
   KEGG R03197; MetaNetX MNXR105140

2. Coproporphyrinogen:oxygen oxidoreductase(decarboxylating) (rxn02303_c0), EC 1.3.3.3
   2 H+ + O2 + CoproporphyrinogenIII → 2 H2O + 2 CO2 + ProtoporphyrinogenIX  (cytosol)
   KEGG R03220; MetaNetX MNXR96880

3. coproporphyrinogen oxidase (rxn12220_c0), EC 1.3.3.3
   2 H+ + 2 O2 + CoproporphyrinogenIII → 2 CO2 + 2 H2O2 + ProtoporphyrinogenIX  (cytosol)

4. Magnesium-protoporphyrin IX chelatase (rxn02733_c0), EC 6.6.1.1
   H2O + ATP + Mg + Protoporphyrin ⇌ Phosphate + 3 H+ + ADP + Mg-protoporphyrin IX  (cytosol)
   Genes: gnl_DSMZ_unitig_0_quiver_consensus_1060938_1059976 and gnl_DSMZ_unitig_0_quiver_consensus_1071564_1075232
   KEGG R03877; MetaNetX MNXR101721

5. Uroporphyrinogen I carboxy-lyase (rxn03384_c0), EC 4.1.1.37
   4 H+ + UroporphyrinogenI → 4 CO2 + CoproporphyrinogenI  (cytosol)
   Genes: gnl_DSMZ_unitig_0_quiver_consensus_1416319_1417341
   KEGG R04972; MetaNetX MNXR105141